Vitamins and Cofactor Biosynthesis in an organism or community that the file does not name
Subsystem of B_coprocola (behzadk/ParaGEM), a genome-scale metabolic model of an organism or community that the file does not name. It holds 7 reactions and 4 genes.
The model file names no subsystems; reactions are grouped by the subsystem or pathway that their identifiers have in BiGG, VMH, KEGG or MetaCyc, so a group may be only a fragment of its pathway.

- 2 S-Adenosyl-L-methionine + Coproporphyrinogen III + 2 Nicotinamide adenine dinucleotide phosphate - reduced + 2 Ferredoxin (oxidized form 4:2) → 2 CO2 + 2 5'-Deoxyadenosine + 2 H+ + 2 L-Methionine + 2 Nicotinamide adenine dinucleotide phosphate + Protoporphyrinogen IX + 2 Ferredoxin (reduced form 4:2) in the cytosol. Oxygen Independent coproporphyrinogen-III oxidase, encoded by EDV00781_1.
- 3 Flavin adenine dinucleotide oxidized + Protoporphyrinogen IX → 3 Flavin adenine dinucleotide reduced + Protoporphyrin in the cytosol. Protoporphyrinogen oxidase (anaerobic, FAD), no gene assigned.
- 4-Amino-5-hydroxymethyl-2-methylpyrimidine + CTP → 4-Amino-2-methyl-5-phosphomethylpyrimidine + CDP + H+ in the cytosol. Hydroxymethylpyrimidine kinase (CTP), encoded by EDU98716_1 or EDV01507_1.
- 4-Amino-5-hydroxymethyl-2-methylpyrimidine + UTP → 4-Amino-2-methyl-5-phosphomethylpyrimidine + H+ + UDP in the cytosol. Hydroxymethylpyrimidine kinase (UTP), encoded by EDU98716_1 or EDV01507_1.
- 4-Amino-5-hydroxymethyl-2-methylpyrimidine + GTP → 4-Amino-2-methyl-5-phosphomethylpyrimidine + GDP + H+ in the cytosol. Hydroxymethylpyrimidine kinase (GTP), encoded by EDU98716_1 or EDV01507_1.
- Flavin adenine dinucleotide reduced + H+ + 5,10-Methylenetetrahydrofolate → 5-Methyltetrahydrofolate + Flavin adenine dinucleotide oxidized in the cytosol. 5,10-methylenetetrahydrofolate reductase (FADH2) (EC 1.7.99.5), no gene assigned.
- D-4'-Phosphopantothenate + CTP + L-Cysteine → N-((R)-4-Phosphopantothenoyl)-L-cysteine + CDP + H+ + Phosphate in the cytosol. Phosphopantothenate-cysteine ligase (EC 6.3.2.5), encoded by EDV02143_1.

Genes: EDV00781_1, EDU98716_1, EDV01507_1, EDV02143_1